One subsystem of AGORA2 Clostridioides difficile QCD 66c26, a genome-scale metabolic model of Clostridioides difficile QCD 66c26, version 2.01: 175 reactions and 54 genes (part 1 of 2).

1. 1,3-propanediol dehydrogenase, reversible, EC 1.1.1.202
   3-Hydroxypropanal + H+ + NADH <=> Propane-1,3-diol + NAD+  (cytosol)
   Genes: QAC_RS0201735 or QAC_RS0201735

2. anteisoheptadecanoyl-UDP-glucosyltransferase (monoglucosyl)
   1,2-Dianteisoheptadecanoyl-sn-glycerol + UDPglucose <=> H+ + Monoglucosyl-1,2 dianteisoheptadecanoylglycerol + UDP  (cytosol)
   Genes: QAC_RS0213775

3. anteisoheptadecanoyl-UDP-glucosyltransferase (diglucosyl)
   Monoglucosyl-1,2 dianteisoheptadecanoylglycerol + UDPglucose <=> Diglucosyl-1,2 dianteisoheptadecanoylglycerol + H+ + UDP  (cytosol)
   Genes: QAC_RS0213775

4. 14-methyl-hexa-decanoyl-ACP[acyl-carrier-protein] transferase, EC 2.3.1.180
   14-methyl-hexa-decanoyl-ACP + CoA <=> acyl carrier protein + fa12coa,Anteiso-C17:0 CoA Anteisoheptadecanoyl-CoA  (cytosol)
   Genes: QAC_RS0205680 or WP_009892919.1

5. 2-methylbutanoyl-CoA[acyl-carrier-protein] transferase, EC 2.3.1.180
   2-methylbutanoyl-CoA(4-) + acyl carrier protein <=> 2-methylbutanoyl-ACP,2-methylbutyryl-ACP + CoA  (cytosol)
   Genes: QAC_RS0205680 or WP_009892919.1

6. 12-methyl-tetra-decanoyl-ACP[acyl-carrier-protein] transferase, EC 2.3.1.180
   12-methyl-tetra-decanoyl-ACP + CoA <=> acyl carrier protein + fa4coa,Anteiso-C15:0 CoA Anteisopentadecanoyl-CoA  (cytosol)
   Genes: QAC_RS0205680 or WP_009892919.1

7. 2-methylpropionyl-CoA[acyl-carrier-protein] transferase, EC 2.3.1.180
   acyl carrier protein + isobutyryl-CoA(4-) <=> 2-methylpropionyl-ACP,isobutyryl-ACP + CoA  (cytosol)
   Genes: QAC_RS0205680 or WP_009892919.1

8. 14-methyl-pentadecanoyl-ACP[acyl-carrier-protein] transferase, EC 2.3.1.180
   14-methyl-pentadecanoyl-ACP + CoA <=> acyl carrier protein + fa6coa,Iso-C16:0 CoA Isohexadecanoyl-CoA  (cytosol)
   Genes: WP_009892919.1 or QAC_RS0205680

9. 15-methyl-hexa-decanoyl-ACP[acyl-carrier-protein] transferase, EC 2.3.1.180
   15-methyl-hexa-decanoyl-ACP + CoA <=> acyl carrier protein + fa11coa, Iso-C17:0 CoA Isoheptadecanoyl-CoA  (cytosol)
   Genes: WP_009892919.1 or QAC_RS0205680

10. 13-methyl-tetra-decanoyl-ACP[acyl-carrier-protein] transferase, EC 2.3.1.180
   13-methyl-tetra-decanoyl-ACP + CoA <=> acyl carrier protein + fa3coa,Iso-C15:0 CoA Isopentadecanoyl-CoA  (cytosol)
   Genes: WP_009892919.1 or QAC_RS0205680

11. 12-methyl-tridecanoyl-ACP[acyl-carrier-protein] transferase, EC 2.3.1.180
   12-methyl-tridecanoyl-ACP + CoA <=> acyl carrier protein + fa1coa,Iso-C14:0 CoA Isotetradecanoyl-CoA  (cytosol)
   Genes: QAC_RS0205680 or WP_009892919.1

12. 3-methylbutanoyl-CoA[acyl-carrier-protein] transferase, EC 2.3.1.180
   acyl carrier protein + Isovaleryl-CoA <=> 3-methylbutanoyl-ACP,isovaleryl-ACP + CoA  (cytosol)
   Genes: QAC_RS0205680 or WP_009892919.1

13. hexadecanoyl-ACP[acyl-carrier-protein] transferase, EC 2.3.1.180
   CoA + Palmitoyl-ACP (n-C16:0ACP) <=> acyl carrier protein + Palmitoyl-CoA (n-C16:0CoA)  (cytosol)
   Genes: WP_009892919.1 or QAC_RS0205680

14. stearyl-ACP[acyl-carrier-protein] transferase, EC 2.3.1.180
   CoA + Octadecanoyl-ACP (n-C18:0ACP) <=> acyl carrier protein + Stearoyl-CoA (n-C18:0CoA)  (cytosol)
   Genes: QAC_RS0205680 or WP_009892919.1

15. tetradecanoyl-ACP[acyl-carrier-protein] transferase, EC 2.3.1.180
   CoA + Myristoyl-ACP (n-C14:0ACP) <=> acyl carrier protein + Tetradecanoyl-CoA (n-C14:0CoA)  (cytosol)
   Genes: QAC_RS0205680 or WP_009892919.1

16. myristoyl-1-acylglycerol-3-phosphate O-acyltransferase, EC 2.3.1.51
   1-tetradecanoyl-sn-glycerol 3-phosphate + Tetradecanoyl-CoA (n-C14:0CoA) => CoA + 1,2-ditetradecanoyl-sn-glycerol 3-phosphate  (cytosol)
   Genes: QAC_RS0209390 or KNZ77_RS08985 [WP_003439452.1] or QAC_RS0208900 or WP_009889659.1

17. CDP-diacylglycerol synthetase (n-C14:0), EC 2.7.7.41
   CTP + H+ + 1,2-ditetradecanoyl-sn-glycerol 3-phosphate => CDP-1,2-ditetradecanoylglycerol + Diphosphate  (cytosol)
   Genes: KNZ77_RS10455 [WP_003434000.1] or QAC_RS0210800

18. Phosphatidylglycerol synthase (n-C14:0), EC 2.7.8.5
   CDP-1,2-ditetradecanoylglycerol + Glycerol 3-phosphate => CMP + H+ + Phosphatidylglycerophosphate (ditetradecanoyl, n-C14:0)  (cytosol)
   Genes: QAC_RS0206455 or WP_009889106.1

19. phosphatidylglycerol phosphate phosphatase (n-C14:0), EC 3.1.3.27
   H2O + Phosphatidylglycerophosphate (ditetradecanoyl, n-C14:0) => Phosphatidylglycerol (ditetradecanoyl, n-C14:0) + phosphate  (cytosol)
   Genes: QAC_RS0213580

20. myristoyl-cardiolipin synthase, EC 2.7.8.-
   2 Phosphatidylglycerol (ditetradecanoyl, n-C14:0) <=> cardiolipin (tetratetradecanoyl, n-C14:0) + Glycerol  (cytosol)
   Genes: QAC_RS0201295 or QAC_RS0217350

21. palmitoyl-cardiolipin synthase, EC 2.7.8.-
   2 Phosphatidylglycerol (dihexadecanoyl, n-C16:0) <=> cardiolipin (tetrahexadecanoyl, n-C16:0) + Glycerol  (cytosol)
   Genes: QAC_RS0217350 or QAC_RS0201295

22. stearoyl-cardiolipin synthase, EC 2.7.8.-
   2 Phosphatidylglycerol (dioctadecanoyl, n-C18:0) <=> cardiolipin (tetraoctadecanoyl, n-C18:0) + Glycerol  (cytosol)
   Genes: QAC_RS0217350 or QAC_RS0201295

23. anteisopentadecanoyl-cardiolipin synthase, EC 2.7.8.-
   2 Phosphatidylglycerol (12-methyl-tetradecanoyl, anteiso-C15) <=> cardiolipin (12-methyl-tetradecanoyl, anteiso-C15) + Glycerol  (cytosol)
   Genes: QAC_RS0201295 or QAC_RS0217350

24. anteisoheptadecanoyl-cardiolipin synthase, EC 2.7.8.-
   2 Phosphatidylglycerol (14-methyl-hexadecanoyl, anteiso-C17) <=> cardiolipin (14-methyl-hexadecanoyl, anteiso-C17) + Glycerol  (cytosol)
   Genes: QAC_RS0201295 or QAC_RS0217350

25. isotetradecanoyl-cardiolipin synthase, EC 2.7.8.-
   2 Phosphatidylglycerol (12-methyltridecanoyl, iso-C14) <=> cardiolipin (12-methyl-tridecanoyl, iso-C14) + Glycerol  (cytosol)
   Genes: QAC_RS0201295 or QAC_RS0217350

26. isopentadecanoyl-cardiolipin synthase, EC 2.7.8.-
   2 Phosphatidylglycerol (13-methyltetradecanoyl, iso-C15) <=> cardiolipin (13-methyl-tetradecanoyl, iso-C15) + Glycerol  (cytosol)
   Genes: QAC_RS0201295 or QAC_RS0217350

27. isohexadecanoyl-cardiolipin synthase, EC 2.7.8.-
   2 Phosphatidylglycerol (14-methylpentadecanoyl, iso-C16) <=> cardiolipin (14-methyl-pentadecanoyl, iso-C16) + Glycerol  (cytosol)
   Genes: QAC_RS0201295 or QAC_RS0217350

28. isoheptadecanoyl-cardiolipin synthase, EC 2.7.8.-
   2 Phosphatidylglycerol (15-methyl-hexadecanoyl, iso-C17) <=> cardiolipin (15-methyl-hexadecanoyl, iso-C17) + Glycerol  (cytosol)
   Genes: QAC_RS0201295 or QAC_RS0217350

29. Glycerol Kinase, EC 2.7.1.30
   ATP + Glycerol => ADP + Glycerol 3-phosphate + H+  (cytosol)
   Genes: glpK [WP_009893012.1] or QAC_RS0203865 or QAC_RS0206750 or WP_009892769.1

30. glycerol-3-phosphate acyltransferase (C12:0), EC 2.3.1.15
   Dodecanoyl-ACP (n-C12:0ACP) + Glycerol 3-phosphate => 1-acyl-sn-glycerol 3-phosphate(2-) + acyl carrier protein  (cytosol)
   Genes: plsY [WP_003426957.1] or (QAC_RS0213285 and QAC_RS0205665)

31. 1-tetradecanoyl-sn-glycerol 3-phosphate O-acyltransferase (n-C12:0), EC 2.3.1.51
   1-acyl-sn-glycerol 3-phosphate(2-) + Dodecanoyl-ACP (n-C12:0ACP) => acyl carrier protein + 1,2-didodecanoyl-sn-glycerol 3-phosphate  (cytosol)
   Genes: KNZ77_RS08985 [WP_003439452.1] or QAC_RS0209390 or QAC_RS0208900 or WP_009889659.1

32. CDP-diacylglycerol synthetase (n-C12:0), EC 2.7.7.41
   CTP + H+ + 1,2-didodecanoyl-sn-glycerol 3-phosphate => CDP-1,2-didodecanoylglycerol + Diphosphate  (cytosol)
   Genes: QAC_RS0210800 or KNZ77_RS10455 [WP_003434000.1]

33. Phosphatidylglycerol synthase (n-C12:0), EC 2.7.8.5
   CDP-1,2-didodecanoylglycerol + Glycerol 3-phosphate => CMP + H+ + Phosphatidylglycerophosphate (didodecanoyl, n-C12:0)  (cytosol)
   Genes: WP_009889106.1 or QAC_RS0206455

34. phosphatidylglycerol phosphate phosphatase (n-C14:0), EC 3.1.3.27
   H2O + Phosphatidylglycerophosphate (didodecanoyl, n-C12:0) => Phosphatidylglycerol (didodecanoyl, n-C12:0) + phosphate  (cytosol)
   Genes: QAC_RS0213580

35. Lysophospholipase L1 (2-acylglycerophosphotidate, n-C12:0), EC 3.1.1.5
   1-acyl-sn-glycerol 3-phosphate(2-) + H2O => laurate + Glycerol 3-phosphate + H+  (cytosol)
   Genes: WP_009889231.1 or WP_009889460.1 or QAC_RS0203035 or QAC_RS0208125

36. glycerol-3-phosphate acyltransferase (C14:0), EC 2.3.1.15
   Glycerol 3-phosphate + Myristoyl-ACP (n-C14:0ACP) => 1-tetradecanoyl-sn-glycerol 3-phosphate + acyl carrier protein  (cytosol)
   Genes: plsY [WP_003426957.1] or (QAC_RS0205665 and QAC_RS0213285)

37. 1-tetradecanoyl-sn-glycerol 3-phosphate O-acyltransferase (n-C14:0), EC 2.3.1.51
   1-tetradecanoyl-sn-glycerol 3-phosphate + Myristoyl-ACP (n-C14:0ACP) => acyl carrier protein + 1,2-ditetradecanoyl-sn-glycerol 3-phosphate  (cytosol)
   Genes: QAC_RS0208900 or KNZ77_RS08985 [WP_003439452.1] or QAC_RS0209390 or WP_009889659.1

38. Lysophospholipase L1 (2-acylglycerophosphotidate, n-C14:0), EC 3.1.1.5
   1-tetradecanoyl-sn-glycerol 3-phosphate + H2O => Glycerol 3-phosphate + H+ + tetradecanoate (n-C14:0)  (cytosol)
   Genes: WP_009889460.1 or WP_009889231.1 or QAC_RS0208125 or QAC_RS0203035

39. glycerol-3-phosphate acyltransferase (C14:1), EC 2.3.1.15
   Glycerol 3-phosphate + cis-tetradec-7-enoyl-[acyl-carrier protein] (n-C14:1) => 1-tetradec-7-enoyl-sn-glycerol 3-phosphate + acyl carrier protein  (cytosol)
   Genes: plsY [WP_003426957.1] or (QAC_RS0205665 and QAC_RS0213285)

40. 1-tetradec-7-enoyl-sn-glycerol 3-phosphate O-acyltransferase (n-C14:1), EC 2.3.1.51
   1-tetradec-7-enoyl-sn-glycerol 3-phosphate + cis-tetradec-7-enoyl-[acyl-carrier protein] (n-C14:1) => acyl carrier protein + 1,2-ditetradec-7-enoyl-sn-glycerol 3-phosphate  (cytosol)
   Genes: KNZ77_RS08985 [WP_003439452.1] or QAC_RS0209390 or QAC_RS0208900 or WP_009889659.1

41. CDP-diacylglycerol synthetase (n-C14:1), EC 2.7.7.41
   CTP + H+ + 1,2-ditetradec-7-enoyl-sn-glycerol 3-phosphate => CDP-1,2-ditetradec-7-enoylglycerol + Diphosphate  (cytosol)
   Genes: QAC_RS0210800 or KNZ77_RS10455 [WP_003434000.1]

42. Phosphatidylglycerol synthase (n-C14:1), EC 2.7.8.5
   CDP-1,2-ditetradec-7-enoylglycerol + Glycerol 3-phosphate => CMP + H+ + Phosphatidylglycerophosphate (ditetradec-7-enoyl, n-C14:1)  (cytosol)
   Genes: WP_009889106.1 or QAC_RS0206455

43. phosphatidylglycerol phosphate phosphatase (n-C14:1), EC 3.1.3.27
   H2O + Phosphatidylglycerophosphate (ditetradec-7-enoyl, n-C14:1) => Phosphatidylglycerol (ditetradec-7-enoyl, n-C14:1) + phosphate  (cytosol)
   Genes: QAC_RS0213580

44. Lysophospholipase L1 (2-acylglycerophosphotidate, n-C14:1), EC 3.1.1.5
   1-tetradec-7-enoyl-sn-glycerol 3-phosphate + H2O => Glycerol 3-phosphate + H+ + tetradecenoate (n-C14:1)  (cytosol)
   Genes: QAC_RS0208125 or QAC_RS0203035 or WP_009889231.1 or WP_009889460.1

45. glycerol-3-phosphate acyltransferase (C16:0), EC 2.3.1.15
   Glycerol 3-phosphate + Palmitoyl-ACP (n-C16:0ACP) => 1-hexadecanoyl-sn-glycerol 3-phosphate + acyl carrier protein  (cytosol)
   Genes: plsY [WP_003426957.1] or (QAC_RS0205665 and QAC_RS0213285)

46. palmitoyl-1-acylglycerol-3-phosphate O-acyltransferase, EC 2.3.1.51
   1-hexadecanoyl-sn-glycerol 3-phosphate + Palmitoyl-CoA (n-C16:0CoA) => CoA + 1,2-dihexadecanoyl-sn-glycerol 3-phosphate  (cytosol)
   Genes: WP_009889659.1 or KNZ77_RS08985 [WP_003439452.1] or QAC_RS0208900 or QAC_RS0209390

47. CDP-diacylglycerol synthetase (n-C16:0), EC 2.7.7.41
   CTP + H+ + 1,2-dihexadecanoyl-sn-glycerol 3-phosphate => CDP-1,2-dihexadecanoylglycerol + Diphosphate  (cytosol)
   Genes: QAC_RS0210800 or KNZ77_RS10455 [WP_003434000.1]

48. Phosphatidylglycerol synthase (n-C16:0), EC 2.7.8.5
   CDP-1,2-dihexadecanoylglycerol + Glycerol 3-phosphate => CMP + H+ + Phosphatidylglycerophosphate (dihexadecanoyl, n-C16:0)  (cytosol)
   Genes: QAC_RS0206455 or WP_009889106.1

49. phosphatidylglycerol phosphate phosphatase (n-C16:0), EC 3.1.3.27
   H2O + Phosphatidylglycerophosphate (dihexadecanoyl, n-C16:0) => Phosphatidylglycerol (dihexadecanoyl, n-C16:0) + phosphate  (cytosol)
   Genes: QAC_RS0213580

50. 1-hexadecanoyl-sn-glycerol 3-phosphate O-acyltransferase (n-C16:0), EC 2.3.1.51
   1-hexadecanoyl-sn-glycerol 3-phosphate + Palmitoyl-ACP (n-C16:0ACP) => acyl carrier protein + 1,2-dihexadecanoyl-sn-glycerol 3-phosphate  (cytosol)
   Genes: WP_009889659.1 or KNZ77_RS08985 [WP_003439452.1] or QAC_RS0208900 or QAC_RS0209390

51. Lysophospholipase L1 (2-acylglycerophosphotidate, n-C16:0), EC 3.1.1.5
   1-hexadecanoyl-sn-glycerol 3-phosphate + H2O => Glycerol 3-phosphate + H+ + Hexadecanoate (n-C16:0)  (cytosol)
   Genes: QAC_RS0208125 or QAC_RS0203035 or WP_009889460.1 or WP_009889231.1

52. glycerol-3-phosphate acyltransferase (C16:1), EC 2.3.1.15
   Glycerol 3-phosphate + cis-hexadec-9-enoyl-[acyl-carrier protein] (n-C16:1) => 1-hexadec-9-enoyl-sn-glycerol 3-phosphate + acyl carrier protein  (cytosol)
   Genes: plsY [WP_003426957.1] or (QAC_RS0213285 and QAC_RS0205665)

53. 1-hexadec-7-enoyl-sn-glycerol 3-phosphate O-acyltransferase (n-C16:1), EC 2.3.1.51
   1-hexadec-9-enoyl-sn-glycerol 3-phosphate + cis-hexadec-9-enoyl-[acyl-carrier protein] (n-C16:1) => acyl carrier protein + 1,2-dihexadec-9-enoyl-sn-glycerol 3-phosphate  (cytosol)
   Genes: KNZ77_RS08985 [WP_003439452.1] or QAC_RS0209390 or QAC_RS0208900 or WP_009889659.1

54. CDP-diacylglycerol synthetase (n-C16:1), EC 2.7.7.41
   CTP + H+ + 1,2-dihexadec-9-enoyl-sn-glycerol 3-phosphate => CDP-1,2-dihexadec-9-enoylglycerol + Diphosphate  (cytosol)
   Genes: KNZ77_RS10455 [WP_003434000.1] or QAC_RS0210800

55. Phosphatidylglycerol synthase (n-C16:1), EC 2.7.8.5
   CDP-1,2-dihexadec-9-enoylglycerol + Glycerol 3-phosphate => CMP + H+ + Phosphatidylglycerophosphate (dihexadec-9-enoyl, n-C16:1)  (cytosol)
   Genes: QAC_RS0206455 or WP_009889106.1

56. phosphatidylglycerol phosphate phosphatase (n-C16:1), EC 3.1.3.27
   H2O + Phosphatidylglycerophosphate (dihexadec-9-enoyl, n-C16:1) => Phosphatidylglycerol (dihexadec-9-enoyl, n-C16:1) + phosphate  (cytosol)
   Genes: QAC_RS0213580

57. Lysophospholipase L1 (2-acylglycerophosphotidate, n-C16:1), EC 3.1.1.5
   1-hexadec-9-enoyl-sn-glycerol 3-phosphate + H2O => Glycerol 3-phosphate + H+ + Hexadecenoate (n-C16:1)  (cytosol)
   Genes: WP_009889460.1 or WP_009889231.1 or QAC_RS0208125 or QAC_RS0203035

58. glycerol-3-phosphate acyltransferase (C18:0), EC 2.3.1.15
   Glycerol 3-phosphate + Octadecanoyl-ACP (n-C18:0ACP) => 1-octadecanoyl-sn-glycerol 3-phosphate + acyl carrier protein  (cytosol)
   Genes: plsY [WP_003426957.1] or (QAC_RS0213285 and QAC_RS0205665)

59. stearoyl-1-acylglycerol-3-phosphate O-acyltransferase, EC 2.3.1.51
   1-octadecanoyl-sn-glycerol 3-phosphate + Stearoyl-CoA (n-C18:0CoA) => CoA + 1,2-dioctadecanoyl-sn-glycerol 3-phosphate  (cytosol)
   Genes: KNZ77_RS08985 [WP_003439452.1] or QAC_RS0208900 or QAC_RS0209390 or WP_009889659.1

60. CDP-diacylglycerol synthetase (n-C18:0), EC 2.7.7.41
   CTP + H+ + 1,2-dioctadecanoyl-sn-glycerol 3-phosphate => CDP-1,2-dioctadecanoylglycerol + Diphosphate  (cytosol)
   Genes: KNZ77_RS10455 [WP_003434000.1] or QAC_RS0210800

61. Phosphatidylglycerol synthase (n-C18:0), EC 2.7.8.5
   CDP-1,2-dioctadecanoylglycerol + Glycerol 3-phosphate => CMP + H+ + Phosphatidylglycerophosphate (dioctadecanoyl, n-C18:0)  (cytosol)
   Genes: WP_009889106.1 or QAC_RS0206455

62. phosphatidylglycerol phosphate phosphatase (n-C18:0), EC 3.1.3.27
   H2O + Phosphatidylglycerophosphate (dioctadecanoyl, n-C18:0) => Phosphatidylglycerol (dioctadecanoyl, n-C18:0) + phosphate  (cytosol)
   Genes: QAC_RS0213580

63. Phosphatidylserine syntase (n-C18:0), EC 2.7.8.8
   CDP-1,2-dioctadecanoylglycerol + L-serine => CMP + H+ + phosphatidylserine (dioctadecanoyl, n-C18:0)  (cytosol)

64. Phosphatidylserine decarboxylase (n-C18:0), EC 4.1.1.65
   H+ + phosphatidylserine (dioctadecanoyl, n-C18:0) => CO2 + phosphatidylethanolamine (dioctadecanoyl, n-C18:0)  (cytosol)

65. 1-octadecanoyl-sn-glycerol 3-phosphate O-acyltransferase (n-C18:0), EC 2.3.1.51
   1-octadecanoyl-sn-glycerol 3-phosphate + Octadecanoyl-ACP (n-C18:0ACP) => acyl carrier protein + 1,2-dioctadecanoyl-sn-glycerol 3-phosphate  (cytosol)
   Genes: QAC_RS0209390 or KNZ77_RS08985 [WP_003439452.1] or QAC_RS0208900 or WP_009889659.1

66. Lysophospholipase L1 (2-acylglycerophosphotidate, n-C18:0), EC 3.1.1.5
   1-octadecanoyl-sn-glycerol 3-phosphate + H2O => Glycerol 3-phosphate + H+ + octadecanoate (n-C18:0)  (cytosol)
   Genes: WP_009889460.1 or WP_009889231.1 or QAC_RS0203035 or QAC_RS0208125

67. glycerol-3-phosphate acyltransferase (C18:1), EC 2.3.1.15
   Glycerol 3-phosphate + cis-octadec-11-enoyl-[acyl-carrier protein] (n-C18:1) => 1-octadec-11-enoyl-sn-glycerol 3-phosphate + acyl carrier protein  (cytosol)
   Genes: plsY [WP_003426957.1] or (QAC_RS0213285 and QAC_RS0205665)

68. 1-octadec-7-enoyl-sn-glycerol 3-phosphate O-acyltransferase (n-C18:1), EC 2.3.1.51
   1-octadec-11-enoyl-sn-glycerol 3-phosphate + cis-octadec-11-enoyl-[acyl-carrier protein] (n-C18:1) => acyl carrier protein + 1,2-dioctadec-11-enoyl-sn-glycerol 3-phosphate  (cytosol)
   Genes: WP_009889659.1 or QAC_RS0209390 or KNZ77_RS08985 [WP_003439452.1] or QAC_RS0208900

69. CDP-diacylglycerol synthetase (n-C18:1), EC 2.7.7.41
   CTP + H+ + 1,2-dioctadec-11-enoyl-sn-glycerol 3-phosphate => CDP-1,2-dioctadec-11-enoylglycerol + Diphosphate  (cytosol)
   Genes: QAC_RS0210800 or KNZ77_RS10455 [WP_003434000.1]

70. Phosphatidylglycerol synthase (n-C18:1), EC 2.7.8.5
   CDP-1,2-dioctadec-11-enoylglycerol + Glycerol 3-phosphate => CMP + H+ + Phosphatidylglycerophosphate (dioctadec-11-enoyl, n-C18:1)  (cytosol)
   Genes: WP_009889106.1 or QAC_RS0206455

71. phosphatidylglycerol phosphate phosphatase (n-C18:1), EC 3.1.3.27
   H2O + Phosphatidylglycerophosphate (dioctadec-11-enoyl, n-C18:1) => Phosphatidylglycerol (dioctadec-11-enoyl, n-C18:1) + phosphate  (cytosol)
   Genes: QAC_RS0213580

72. Lysophospholipase L1 (2-acylglycerophosphotidate, n-C18:1), EC 3.1.1.5
   1-octadec-11-enoyl-sn-glycerol 3-phosphate + H2O => Glycerol 3-phosphate + H+ + octadecenoate (n-C18:1)  (cytosol)
   Genes: QAC_RS0208125 or QAC_RS0203035 or WP_009889460.1 or WP_009889231.1

73. anteisopentadecanoyl-glycerol-3-phosphate O-acyltransferase, EC 2.3.1.15
   fa4coa,Anteiso-C15:0 CoA Anteisopentadecanoyl-CoA + Glycerol 3-phosphate + H+ => 1-anteisopentadecanoyl-sn-glycerol 3-phosphate (12-methyl-tetradecanoyl, anteiso-C15) + CoA  (cytosol)
   Genes: plsY [WP_003426957.1] or (QAC_RS0213285 and QAC_RS0205665)

74. anteisopentadecanoyl-1-acylglycerol-3-phosphate O-acyltransferase, EC 2.3.1.51
   1-anteisopentadecanoyl-sn-glycerol 3-phosphate (12-methyl-tetradecanoyl, anteiso-C15) + fa4coa,Anteiso-C15:0 CoA Anteisopentadecanoyl-CoA => CoA + H+ + 1,2-dianteisopentadecanoyl-sn-glycerol 3-phosphate (12-methyl-tetradecanoyl, anteiso-C15)  (cytosol)
   Genes: WP_009889659.1 or QAC_RS0208900 or KNZ77_RS08985 [WP_003439452.1] or QAC_RS0209390

75. anteisopentadecanoyl-phosphatidate cytidylyltransferase, EC 2.7.7.41
   CTP + H+ + 1,2-dianteisopentadecanoyl-sn-glycerol 3-phosphate (12-methyl-tetradecanoyl, anteiso-C15) => CDP-1,2-dianteisopentadecanoylglycerol (12-methyl-tetradecanoyl, anteiso-C15) + Diphosphate  (cytosol)
   Genes: KNZ77_RS10455 [WP_003434000.1] or QAC_RS0210800

76. anteisopentadecanoyl-CDPdiacylglycerolsn-glycerol-3-phosphate 3-phosphatidyltransferase, EC 2.7.8.5
   CDP-1,2-dianteisopentadecanoylglycerol (12-methyl-tetradecanoyl, anteiso-C15) + Glycerol 3-phosphate => CMP + H+ + Phosphatidylglycerophosphate (12-methyl-tetradecanoyl, anteiso-C15)  (cytosol)
   Genes: WP_009889106.1 or QAC_RS0206455

77. anteisopentadecanoyl-Phosphatidylglycerophosphate phosphohydrolase, EC 3.1.3.27
   H2O + Phosphatidylglycerophosphate (12-methyl-tetradecanoyl, anteiso-C15) => Phosphatidylglycerol (12-methyl-tetradecanoyl, anteiso-C15) + phosphate  (cytosol)
   Genes: QAC_RS0213580

78. anteisoheptadecanoyl-glycerol-3-phosphate O-acyltransferase, EC 2.3.1.15
   fa12coa,Anteiso-C17:0 CoA Anteisoheptadecanoyl-CoA + Glycerol 3-phosphate => 1-anteisoheptadecanoyl-sn-glycerol 3-phosphate (14-methyl-hexadecanoyl, anteiso-C17) + CoA  (cytosol)
   Genes: plsY [WP_003426957.1] or (QAC_RS0205665 and QAC_RS0213285)

79. anteisoheptadecanoyl-1-acylglycerol-3-phosphate O-acyltransferase, EC 2.3.1.51
   1-anteisoheptadecanoyl-sn-glycerol 3-phosphate (14-methyl-hexadecanoyl, anteiso-C17) + fa12coa,Anteiso-C17:0 CoA Anteisoheptadecanoyl-CoA => CoA + 1,2-dianteisoheptadecanoyl-sn-glycerol 3-phosphate (14-methyl-hexadecanoyl, anteiso-C17)  (cytosol)
   Genes: WP_009889659.1 or QAC_RS0209390 or KNZ77_RS08985 [WP_003439452.1] or QAC_RS0208900

80. anteisoheptadecanoyl-phosphatidate cytidylyltransferase, EC 2.7.7.41
   CTP + H+ + 1,2-dianteisoheptadecanoyl-sn-glycerol 3-phosphate (14-methyl-hexadecanoyl, anteiso-C17) => CDP-1,2-dianteisoheptadecanoylglycerol (14-methyl-hexadecanoyl, anteiso-C17) + Diphosphate  (cytosol)
   Genes: KNZ77_RS10455 [WP_003434000.1] or QAC_RS0210800

81. anteisoheptadecanoyl-CDPdiacylglycerolsn-glycerol-3-phosphate 3-phosphatidyltransferase, EC 2.7.8.5
   CDP-1,2-dianteisoheptadecanoylglycerol (14-methyl-hexadecanoyl, anteiso-C17) + Glycerol 3-phosphate => CMP + H+ + Phosphatidylglycerophosphate (14-methyl-hexadecanoyl, anteiso-C17)  (cytosol)
   Genes: QAC_RS0206455 or WP_009889106.1

82. anteisoheptadecanoyl-Phosphatidylglycerophosphate phosphohydrolase, EC 3.1.3.27
   H2O + Phosphatidylglycerophosphate (14-methyl-hexadecanoyl, anteiso-C17) => Phosphatidylglycerol (14-methyl-hexadecanoyl, anteiso-C17) + phosphate  (cytosol)
   Genes: QAC_RS0213580

83. anteisoheptadecanoyl-CDPdiacylglycerol-serine O-phosphatidyltransferase, EC 2.7.8.8
   CDP-1,2-dianteisoheptadecanoylglycerol (14-methyl-hexadecanoyl, anteiso-C17) + L-serine => CMP + H+ + Phosphatidylserine (14-methyl-hexadecanoyl, anteiso-C17)  (cytosol)

84. anteisoheptadecanoyl-phosphatidylserine decarboxylase, EC 4.1.1.65
   H+ + Phosphatidylserine (14-methyl-hexadecanoyl, anteiso-C17) => CO2 + Phosphatidylethanolamine (14-methyl-hexadecanoyl, anteiso-C17)  (cytosol)

85. isotetradecanoyl-glycerol-3-phosphate O-acyltransferase, EC 2.3.1.15
   Glycerol 3-phosphate + H+ + fa1coa,Iso-C14:0 CoA Isotetradecanoyl-CoA => 1-isotetradecanoyl-sn-glycerol 3-phosphate (12-methyl-tridecanoyl, iso-C14) + CoA  (cytosol)
   Genes: plsY [WP_003426957.1] or (QAC_RS0213285 and QAC_RS0205665)

86. isotetradecanoyl-1-acylglycerol-3-phosphate O-acyltransferase, EC 2.3.1.51
   1-isotetradecanoyl-sn-glycerol 3-phosphate (12-methyl-tridecanoyl, iso-C14) + fa1coa,Iso-C14:0 CoA Isotetradecanoyl-CoA => CoA + H+ + 1,2-diisotetradecanoyl-sn-glycerol 3-phosphate (12-methyl-tridecanoyl, iso-C14)  (cytosol)
   Genes: WP_009889659.1 or QAC_RS0208900 or KNZ77_RS08985 [WP_003439452.1] or QAC_RS0209390

87. isotetradecanoyl-phosphatidate cytidylyltransferase, EC 2.7.7.41
   CTP + H+ + 1,2-diisotetradecanoyl-sn-glycerol 3-phosphate (12-methyl-tridecanoyl, iso-C14) => CDP-1,2-diisotetradecanoylglycerol (12-methyl-tridecanoyl, iso-C14) + Diphosphate  (cytosol)
   Genes: QAC_RS0210800 or KNZ77_RS10455 [WP_003434000.1]

88. isotetradecanoyl-CDPdiacylglycerolsn-glycerol-3-phosphate 3-phosphatidyltransferase, EC 2.7.8.5
   CDP-1,2-diisotetradecanoylglycerol (12-methyl-tridecanoyl, iso-C14) + Glycerol 3-phosphate => CMP + H+ + Phosphatidylglycerophosphate (12-methyltridecanoyl, iso-C14)  (cytosol)
   Genes: QAC_RS0206455 or WP_009889106.1

Subsystem: Glycerophospholipid metabolism